Arnold2014_WT_cold_Loopless_Rmin (HAHerrmann/FluxSamplingCol0Fum2): light reactions
Organism: Arabidopsis thaliana
5 reactions and 55 genes.

1. photosystem II, EC 1.10.3.9
   4 Photon [chloroplast] + 2 H2O, water [chloroplast] + 4 H+, proton [chloroplast] + 2 Oxidized plastoquinone [chloroplast] => O2, oxygen [chloroplast] + 4 H+, proton [lumen] + 2 Reduced plastoquinone [chloroplast]
   Genes: 2*(psbA and psbB and psbC and psbD and psbE and psbF and psbH and psbI and psbJ and psbK and psbL and psbM and psbN and (PSBO1 or PSBO2) and PSBP-1 and (PSBQA or PSBQ-2) and PSBR and NPQ4 and psbT and PSBTN and PSBW and PSBX and PSBY and psbZ)

2. ATPase_h, EC 3.6.3.14
   3 Orthophosphate [chloroplast] + 3 ADP [chloroplast] + 14 H+, proton [lumen] => 3 H2O, water [chloroplast] + 3 ATP [chloroplast] + 11 H+, proton [chloroplast]
   Genes: FNR1 and FNR2

3. cytochrom b6f complex, EC 1.10.99.1
   2 Oxidized plastocyanin [chloroplast] + 2 H+, proton [chloroplast] + Reduced plastoquinone [chloroplast] => 2 Reduced plastocyanin [chloroplast] + 4 H+, proton [lumen] + Oxidized plastoquinone [chloroplast]
   Genes: 2*(petA and petB and PETC and petD and petG and petL and AT2G26500 and petN)

4. photosystem I, EC 1.97.1.12
   Photon + Reduced plastocyanin + Oxidized ferredoxin => Oxidized plastocyanin + Reduced ferredoxin  (chloroplast)
   Genes: psaA and psaB and psaC and (PSAD-1 or PSAD-2) and (PSAE-1 or PSAE-2) and PSAF and PSAG and (PSAH-1 or PSAH2) and psaI and psaJ and PSAK and PSAL and PSAN and PSAO and PSI-P

5. ferredoxin-NADP reductase, EC 1.18.1.2
   2 Reduced ferredoxin + NADP+ + H+, proton => NADPH + 2 Oxidized ferredoxin  (chloroplast)
   Genes: FNR1 and FNR2